Lysine biosynthesis in Coprococcus sp. 2789STDY5608819 / [Clostridium] sp. CAG:264 (metagenomic species pangenome msp_0133)
Subsystem of Gut microbiome atlas model msp_0133, a genome-scale metabolic model of Coprococcus sp. 2789STDY5608819 / [Clostridium] sp. CAG:264 (metagenomic species pangenome msp_0133). It holds 14 reactions.
The model file names no subsystems; reactions are grouped by the subsystem or pathway that their identifiers have in BiGG, VMH, KEGG or MetaCyc, so a group may be only a fragment of its pathway.

- 2-Oxoglutarate + L-2-Aminoadipate <=> L-Glutamate + 2-Oxoadipate in the cytosol. L-2-Aminoadipate:2-oxoglutarate aminotransferase (EC 2.6.1.39), no gene assigned.
- 2-Oxoglutarate + N-acetyl-LL-2,6-diaminopimelate <=> L-Glutamate + L-2-Acetamido-6-oxopimelate in the cytosol. Acetyl-L,L-diaminopimelate aminotransferase (EC 2.6.1.-), no gene assigned.
- 2-Oxoglutarate + N-Succinyl-L-2,6-diaminopimelate <=> L-Glutamate + N-Succinyl-L-2-amino-6-oxopimelate in the cytosol. N-Succinyl-L-2,6-diaminoheptanedioate:2-ocoglytarate (EC 2.6.1.17), no gene assigned.
- H2O + Acetyl-CoA + tetrahydrodipicolinate <=> CoA + L-2-Acetamido-6-oxopimelate in the cytosol. Acetyl-CoA:L-2,3,4,5-tetrahydrodipicolinate N2-acetyltransferase (EC 2.3.1.89), no gene assigned.
- H2O + N-acetyl-LL-2,6-diaminopimelate => Acetate + LL-2,6-Diaminopimelate in the cytosol. N6-Acetyl-LL-2,6-diaminoheptanedioate amidohydrolase (EC 3.5.1.47), no gene assigned.
- H2O + N-Succinyl-L-2,6-diaminopimelate <=> Succinate + LL-2,6-Diaminopimelate in the cytosol. N-Succinyl-LL-2,6-diaminoheptanedioate amidohydrolase (EC 3.5.1.18), no gene assigned.
- LL-2,6-Diaminopimelate <=> meso-2,6-Diaminopimelate in the cytosol. LL-2,6-Diaminoheptanedioate 2-epimerase (EC 5.1.1.7), no gene assigned.
- H+ + meso-2,6-Diaminopimelate => CO2 + L-Lysine in the cytosol. meso-2,6-Diaminoheptanedioate carboxy-lyase (EC 4.1.1.20), no gene assigned.
- H2O + NADP + meso-2,6-Diaminopimelate <=> NADPH + NH3 + H+ + L-2-Amino-6-oxopimelate in the cytosol. meso-2,6-diaminoheptanedioate:NADP+ oxidoreductase (deaminating) (EC 1.4.1.16), no gene assigned.
- ATP + meso-2,6-Diaminopimelate + UDP-N-acetylmuramoyl-L-alanyl-D-glutamate => ADP + Phosphate + H+ + UDP-N-acetylmuramoyl-L-alanyl-D-gamma-glutamyl-meso-2-6-diaminopimelate in the cytosol. UDP-N-acetylmuramoyl-L-alanyl-D-glutamate:meso-2,6- (EC 6.3.2.13), no gene assigned.
- ATP + Ala-Ala + UDP-N-acetylmuramoyl-L-alanyl-D-gamma-glutamyl-meso-2-6-diaminopimelate => ADP + Phosphate + H+ + UDP-N-acetylmuramoyl-L-alanyl-D-glutamyl-6-carboxy-L-lysyl-D-alanyl- D-alanine in the cytosol. UDP-N-acetylmuramoyl-L-alanyl-D-glutamyl-meso-2,6- (EC 6.3.2.10, 6.3.2.15), no gene assigned.
- 2-Oxoglutarate + LL-2,6-Diaminopimelate => H2O + L-Glutamate + H+ + tetrahydrodipicolinate in the cytosol. LL-2,6-diaminoheptanedioate:2-oxoglutarate aminotransferase (EC 2.6.1.83), no gene assigned.
- NAD + tetrahydrodipicolinate <=> NADH + H+ + Dihydrodipicolinate in the cytosol. 2,3,4,5-Tetrahydrodipicolinate:NAD+ oxidoreductase (EC 1.3.1.26), no gene assigned.
- NADP + tetrahydrodipicolinate <=> NADPH + H+ + Dihydrodipicolinate in the cytosol. 2,3,4,5-Tetrahydrodipicolinate:NADP+ oxidoreductase (EC 1.3.1.26), no gene assigned.